A KEGG organism pathway
Organism: Enterobacter sp. 638 (Prokaryotes > Bacteria > Enterobacteria > Enterobacter)
The steps and any description are KEGG's general ones. This genome's genes are matched to them by orthology.

Reaction sequence 1
1. D-Fructose 6-phosphate => D-Glucosamine 6-phosphate. L-Glutamine + D-Fructose 6-phosphate <=> L-Glutamate + D-Glucosamine 6-phosphate (R00768, EC 2.6.1.16). Catalysed by glutamine---fructose-6-phosphate transaminase (isomerizing): Ent638_4136.
2. D-Glucosamine 6-phosphate <=> alpha-D-Glucosamine 1-phosphate. alpha-D-Glucosamine 1-phosphate <=> D-Glucosamine 6-phosphate (R02060, EC 5.4.2.10). Catalysed by phosphoglucosamine mutase: Ent638_3610.
3. alpha-D-Glucosamine 1-phosphate => N-Acetyl-alpha-D-glucosamine 1-phosphate. Acetyl-CoA + alpha-D-Glucosamine 1-phosphate <=> CoA + N-Acetyl-alpha-D-glucosamine 1-phosphate (R05332, EC 2.3.1.157). Catalysed by bifunctional UDP-N-acetylglucosamine pyrophosphorylase / glucosamine-1-phosphate N-acetyltransferase: Ent638_4135.
4. N-Acetyl-alpha-D-glucosamine 1-phosphate => UDP-N-acetyl-alpha-D-glucosamine. UTP + N-Acetyl-alpha-D-glucosamine 1-phosphate <=> Diphosphate + UDP-N-acetyl-alpha-D-glucosamine (R00416, EC 2.7.7.23). Catalysed by bifunctional UDP-N-acetylglucosamine pyrophosphorylase / glucosamine-1-phosphate N-acetyltransferase: Ent638_4135.
5. UDP-N-acetyl-alpha-D-glucosamine => UDP-N-acetyl-3-(1-carboxyvinyl)-D-glucosamine. Phosphoenolpyruvate + UDP-N-acetyl-alpha-D-glucosamine <=> UDP-N-acetyl-3-(1-carboxyvinyl)-D-glucosamine + Orthophosphate (R00660, EC 2.5.1.7). Catalysed by UDP-N-acetylglucosamine 1-carboxyvinyltransferase: Ent638_3625.
6. UDP-N-acetyl-3-(1-carboxyvinyl)-D-glucosamine => UDP-N-acetylmuramate. UDP-N-acetylmuramate + NAD+ <=> UDP-N-acetyl-3-(1-carboxyvinyl)-D-glucosamine + NADH + H+ (R03191, EC 1.3.1.98). Catalysed by UDP-N-acetylmuramate dehydrogenase: Ent638_3944. Alternatively: UDP-N-acetylmuramate + NADP+ <=> UDP-N-acetyl-3-(1-carboxyvinyl)-D-glucosamine + NADPH + H+ (R03192, EC 1.3.1.98). Catalysed by UDP-N-acetylmuramate dehydrogenase: Ent638_3944.

Reaction sequence 2
1. alpha-D-Glucose => alpha-D-Glucose 6-phosphate. ATP + alpha-D-Glucose <=> ADP + alpha-D-Glucose 6-phosphate (R01786, EC 2.7.1.2). Catalysed by glucokinase: Ent638_2921.
2. alpha-D-Glucose 6-phosphate <=> D-Glucose 1-phosphate. D-Glucose 1-phosphate <=> alpha-D-Glucose 6-phosphate (R00959, EC 5.4.2.2). Catalysed by phosphoglucomutase: Ent638_1203.
3. D-Glucose 1-phosphate <=> UDP-glucose. UTP + D-Glucose 1-phosphate <=> Diphosphate + UDP-glucose (R00289, EC 2.7.7.9). Catalysed by UTP--glucose-1-phosphate uridylyltransferase: Ent638_2307, Ent638_2656.

Reaction sequence 3
1. D-Fructose 6-phosphate <=> D-Mannose 6-phosphate. D-Mannose 6-phosphate <=> D-Fructose 6-phosphate (R00772, EC 5.3.1.8). Catalysed by mannose-6-phosphate isomerase: Ent638_1830.
2. D-Mannose 6-phosphate <=> D-Mannose 1-phosphate (R01818, EC 5.4.2.8). Catalysed by phosphomannomutase: Ent638_2643, Ent638_2662.
3. D-Mannose 1-phosphate <=> GDP-mannose. GTP + D-Mannose 1-phosphate <=> Diphosphate + GDP-mannose (R00885, EC 2.7.7.13). Catalysed by mannose-1-phosphate guanylyltransferase: Ent638_2663, Ent638_2644.

Reaction sequence 4
1. alpha-D-Galactose => alpha-D-Galactose 1-phosphate. ATP + alpha-D-Galactose <=> ADP + alpha-D-Galactose 1-phosphate (R01092, EC 2.7.1.6). Catalysed by galactokinase: Ent638_1248.
2. alpha-D-Galactose 1-phosphate <=> UDP-alpha-D-galactose. UDP-glucose + alpha-D-Galactose 1-phosphate <=> D-Glucose 1-phosphate + UDP-alpha-D-galactose (R00955, EC 2.7.7.12). Catalysed by UDPglucose--hexose-1-phosphate uridylyltransferase: Ent638_1249.

Reaction sequence 5
1. UDP-glucose => UDP-glucuronate. UDP-glucose + H2O + 2 NAD+ <=> UDP-glucuronate + 2 NADH + 2 H+ (R00286, EC 1.1.1.22). Catalysed by UDPglucose 6-dehydrogenase: Ent638_2641.
2. UDP-glucuronate <=> UDP-D-galacturonate (R01385, EC 5.1.3.6). Catalysed by UDP-glucuronate 4-epimerase: Ent638_2640.

Further reactions
- 1,6-Anhydro-N-acetyl-beta-muramate => N-Acetylmuramic acid 6-phosphate. ATP + 1,6-Anhydro-N-acetyl-beta-muramate + H2O <=> ADP + N-Acetylmuramic acid 6-phosphate (R12755, EC 2.7.1.170). Catalysed by anhydro-N-acetylmuramic acid kinase: Ent638_1808.
- N-Acetyl-D-glucosamine => N-Acetyl-D-glucosamine 6-phosphate. ATP + N-Acetyl-D-glucosamine <=> ADP + N-Acetyl-D-glucosamine 6-phosphate (R01201, EC 2.7.1.59). Catalysed by N-acetylglucosamine kinase: Ent638_1634.
- UDP-glucose <=> UDP-alpha-D-galactose (R00291, EC 5.1.3.2). Catalysed by UDP-glucose 4-epimerase: Ent638_1250, Ent638_1957.
- D-Glucosamine 6-phosphate => D-Fructose 6-phosphate. D-Glucosamine 6-phosphate + H2O <=> D-Fructose 6-phosphate + Ammonia (R00765, EC 3.5.99.6). Catalysed by glucosamine-6-phosphate deaminase: Ent638_1193.
- UDP-N-acetyl-alpha-D-glucosamine <=> UDP-N-acetyl-D-mannosamine (R00420, EC 5.1.3.14). Catalysed by UDP-N-acetylglucosamine 2-epimerase (non-hydrolysing): Ent638_4000.
- N-Acetyl-D-mannosamine => N-Acetyl-D-mannosamine 6-phosphate. ATP + N-Acetyl-D-mannosamine <=> ADP + N-Acetyl-D-mannosamine 6-phosphate (R02705, EC 2.7.1.60). Catalysed by N-acylmannosamine kinase: Ent638_3659.
- N-Acetyl-D-mannosamine 6-phosphate <=> N-Acetyl-D-glucosamine 6-phosphate. N-Acetyl-D-glucosamine 6-phosphate <=> N-Acetyl-D-mannosamine 6-phosphate (R02087, EC 5.1.3.9). Catalysed by N-acylglucosamine-6-phosphate 2-epimerase: Ent638_3230.
- N-Acetyl-D-glucosamine 6-phosphate => D-Glucosamine 6-phosphate. N-Acetyl-D-glucosamine 6-phosphate + H2O <=> D-Glucosamine 6-phosphate + Acetate (R02059, EC 3.5.1.25). Catalysed by N-acetylglucosamine-6-phosphate deacetylase: Ent638_1192.
- N-Acetyl-D-glucosamine => N-Acetyl-D-glucosamine 6-phosphate. Protein N(pi)-phospho-L-histidine + N-Acetyl-D-glucosamine <=> Protein histidine + N-Acetyl-D-glucosamine 6-phosphate (R05199, EC 2.7.1.193). Catalysed by sugar PTS system EIIA component: Ent638_2945; N-acetylglucosamine PTS system EIICBA or EIICB component: Ent638_1194.
- Chitobiose => N-Acetyl-D-glucosamine. Chitobiose + H2O <=> 2 N-Acetyl-D-glucosamine (R00022, EC 3.2.1.52). Catalysed by beta-N-acetylhexosaminidase: Ent638_1622; hexosaminidase: Ent638_0442.
- N-Acetylmuramic acid 6-phosphate <=> N-Acetyl-D-glucosamine 6-phosphate. (R)-Lactate + N-Acetyl-D-glucosamine 6-phosphate <=> N-Acetylmuramic acid 6-phosphate + H2O (R08555, EC 4.2.1.126). Catalysed by N-acetylmuramic acid 6-phosphate etherase: Ent638_3047, Ent638_2554.
- N-Acetylmuramate => N-Acetylmuramic acid 6-phosphate. N-Acetylmuramate + Protein N(pi)-phospho-L-histidine <=> N-Acetylmuramic acid 6-phosphate + Protein histidine (R08559, EC 2.7.1.192). Catalysed by sugar PTS system EIIA component: Ent638_2945.
- alpha-D-Glucose 6-phosphate <=> beta-D-Fructose 6-phosphate (R02740, EC 5.3.1.9). Catalysed by glucose-6-phosphate isomerase: Ent638_0230.
- alpha-D-Glucose 6-phosphate <=> D-Fructose 6-phosphate (R13199, EC 5.3.1.9). Catalysed by glucose-6-phosphate isomerase: Ent638_0230.
- D-Glucose 1-phosphate <=> ADP-glucose. ATP + D-Glucose 1-phosphate <=> Diphosphate + ADP-glucose (R00948, EC 2.7.7.27). Catalysed by glucose-1-phosphate adenylyltransferase: Ent638_3838.
- 1,4-beta-D-Xylan => D-Xylose. D-Xylose + 1,4-beta-D-Xylan <=> 1,4-beta-D-Xylan + H2O (R01433, EC 3.2.1.37). Catalysed by xylan 1,4-beta-xylosidase: Ent638_2996, Ent638_0457.
- D-Mannose => D-Mannose 6-phosphate. Protein N(pi)-phospho-L-histidine + D-Mannose <=> Protein histidine + D-Mannose 6-phosphate (R02630, EC 2.7.1.191). Catalysed by mannose PTS system EIIAB component: Ent638_2386; mannose PTS system EIIC component: Ent638_2387; mannose PTS system EIID component: Ent638_2388.
- GDP-L-fucose <=> GDP-4-dehydro-6-deoxy-D-mannose. GDP-L-fucose + NADP+ <=> GDP-4-dehydro-6-deoxy-D-mannose + NADPH + H+ (R05692, EC 1.1.1.271). Catalysed by GDP-L-fucose synthase: Ent638_2666.
- D-Fructose => D-Fructose 6-phosphate. ATP + D-Fructose <=> ADP + D-Fructose 6-phosphate (R00760, EC 2.7.1.4). Catalysed by fructokinase: Ent638_2019, Ent638_0864.
- D-Glucose => alpha-D-Glucose 6-phosphate. Protein N(pi)-phospho-L-histidine + D-Glucose <=> Protein histidine + alpha-D-Glucose 6-phosphate (R02738, EC 2.7.1.199). Catalysed by sugar PTS system EIIA component: Ent638_2945; glucose PTS system EIICB or EIICBA component: Ent638_1616; maltose/glucose PTS system EIICB component: Ent638_3015, Ent638_1827, Ent638_3231; glucose PTS system EIICBA or EIICB component: Ent638_0984.

Other genes on the map
- Ent638_3661: N-acetylneuraminate lyase [K01639; EC 4.1.3.3]
- Ent638_3999: UDP-glucose/GDP-mannose dehydrogenase [K02472; EC 1.1.1.336]
- Ent638_2077: NAD-dependent epimerase/dehydratase [K10011; EC 2.1.2.13, 1.1.1.305]
- Ent638_2079: DegT/DnrJ/EryC1/StrS aminotransferase [K07806; EC 2.6.1.87]
- Ent638_2078: glycosyl transferase, family 2 [K10012; EC 2.4.2.53]
- Ent638_2076: polysaccharide deacetylase [K13014; EC 3.5.1.-]
- Ent638_2667: GDP-mannose 4,6-dehydratase [K01711; EC 4.2.1.47]

Name of this pathway: Amino sugar and nucleotide sugar metabolism - Enterobacter sp. 638
KEGG pathway ent00520
Class: Metabolism > Glycan biosynthesis and metabolism

Modules complete in this genome
- UDP-Glc biosynthesis, Glc => UDP-Glc (M00549)
- UDP-Gal biosynthesis, Gal => UDP-Gal (M00554)
- UDP-GlcNAc biosynthesis, prokaryotes, Fru-6P => UDP-GlcNAc (M00909)
- UDP-MurNAc biosynthesis, Fru-6P => UDP-MurNAc (M00995)
- UDP-GlcA/GalA biosynthesis, UDP-Glc => UDP-GlcA => UDP-GalA (M00999)
- GDP-Man biosynthesis, Fru-6P => GDP-Man (M01000)
